One subsystem of Lactobacillus sakei strain RI-496 (Tjmoutinho/Lactobacillus), a genome-scale metabolic model of Latilactobacillus sakei: 11 reactions and 12 genes.
The model file names no subsystems; reactions are grouped by the subsystem or pathway that their identifiers have in BiGG, VMH, KEGG or MetaCyc, so a group may be only a fragment of its pathway.

1. ATP:(R)-glycerate 3-phosphotransferase, EC 2.7.1.31
   ATP + Glycerate ⇌ ADP + H+ + 3-Phosphoglycerate  (cytosol)
   Genes: 1599__SBML_DOT?SBML_DOT__peg_._1465

2. L-threonine ammonia-lyase (2-oxobutanoate-forming), EC 4.3.1.19
   L-Threonine → NH3 + 2-Oxobutyrate  (cytosol)
   Genes: 1599__SBML_DOT?SBML_DOT__peg_._1592

3. rxn12191, EC 1.1.1.-, 1.1.1.1
   NADP + Choline ⇌ NADPH + H+ + Betaine aldehyde  (cytosol)
   Genes: 1599__SBML_DOT?SBML_DOT__peg_._1750 or 1599__SBML_DOT?SBML_DOT__peg_._1933 or 1599__SBML_DOT?SBML_DOT__peg_._33 or 1599__SBML_DOT?SBML_DOT__peg_._805

4. choline dehydrogenase, EC 1.1.1.1
   NAD + Choline ⇌ NADH + H+ + Betaine aldehyde  (cytosol)
   Genes: 1599__SBML_DOT?SBML_DOT__peg_._1750 or 1599__SBML_DOT?SBML_DOT__peg_._1933 or 1599__SBML_DOT?SBML_DOT__peg_._33 or 1599__SBML_DOT?SBML_DOT__peg_._805

5. L-Threonine:NAD+ oxidoreductase, EC 1.1.1.103
   NAD + L-Threonine ⇌ NADH + H+ + L-2-Amino-acetoacetate  (cytosol)
   Genes: 1599__SBML_DOT?SBML_DOT__peg_._772 or 1599__SBML_DOT?SBML_DOT__peg_._772

6. Acetyl-CoA:glycine C-acetyltransferase, EC 2.3.1.29
   Acetyl-CoA + Glycine ⇌ CoA + L-2-Amino-acetoacetate  (cytosol)
   Genes: 1599__SBML_DOT?SBML_DOT__peg_._771

7. S-Adenosyl-L-methionine:glycine N-methyltransferase, EC 2.1.1.156, 2.1.1.162, 2.1.1.20
   S-Adenosyl-homocysteine + H+ + Sarcosine → S-Adenosyl-L-methionine + Glycine  (cytosol)

8. 5,10-Methylenetetrahydrofolate:glycine hydroxymethyltransferase, EC 2.1.2.1
   H2O + Glycine + 5-10-Methylenetetrahydrofolate ⇌ L-Serine + Tetrahydrofolate  (cytosol)
   Genes: 1599__SBML_DOT?SBML_DOT__peg_._541

9. L-serine ammonia-lyase, EC 4.2.1.13, 4.3.1.17, 4.3.1.19
   L-Serine → NH3 + Pyruvate  (cytosol)
   Genes: 1599__SBML_DOT?SBML_DOT__peg_._1872 and 1599__SBML_DOT?SBML_DOT__peg_._1873

10. S-aminomethyldihydrolipoylprotein:(6S)-tetrahydrofolate aminomethyltransferase (ammonia-forming), EC 2.1.2.10
   Tetrahydrofolate + S-Aminomethyldihydrolipoylprotein → NH3 + 5-10-Methylenetetrahydrofolate + Dihydrolipolprotein  (cytosol)
   Genes: 1599__SBML_DOT?SBML_DOT__peg_._1522

11. Trimethylaminoacetate:L-homosysteine S-methyltransferase, EC 2.1.1.5
   Homocysteine + BET → L-Methionine + Dimethylglycine  (cytosol)

Genes: 1599__SBML_DOT?SBML_DOT__peg_._1872, 1599__SBML_DOT?SBML_DOT__peg_._1873, 1599__SBML_DOT?SBML_DOT__peg_._1465, 1599__SBML_DOT?SBML_DOT__peg_._541, 1599__SBML_DOT?SBML_DOT__peg_._1592, 1599__SBML_DOT?SBML_DOT__peg_._1750, 1599__SBML_DOT?SBML_DOT__peg_._1933, 1599__SBML_DOT?SBML_DOT__peg_._33, 1599__SBML_DOT?SBML_DOT__peg_._805, 1599__SBML_DOT?SBML_DOT__peg_._1522, 1599__SBML_DOT?SBML_DOT__peg_._772, 1599__SBML_DOT?SBML_DOT__peg_._771

Subsystem: Glycine, serine and threonine metabolism